One subsystem of 119602.564 (emmamglass/Bacterial_Pathogens_GENRE_Database), a genome-scale metabolic model of Streptococcus dysgalactiae subsp. equisimilis: 11 reactions and 24 genes.
The model file names no subsystems; reactions are grouped by the subsystem or pathway that their identifiers have in BiGG, VMH, KEGG or MetaCyc, so a group may be only a fragment of its pathway.
The model names genes by KEGG entries, such as spz:M5005_Spy0782. These are probably homologs, not this organism's own genes.

- beta-D-Mannose + Protein N-pros-phosphohistidine <=> D-mannose-6-phosphate + Protein histidine in the cytosol. Protein-N(pai)-phosphohistidine:sugar N(pai)-phosphotransferase (EC 2.7.1.69), encoded by spz:M5005_Spy0782 or spy:SPy_1739 or sdg:SDE12394_08925 or ctyk:CTK_C03120 or sda:GGS_0659 or sdg:SDE12394_06370 or spy:SPy_1060 or sdg:SDE12394_08935 or sds:SDEG_0683 or sds:SDEG_0681 or ssb:SSUBM407_0391 or lzh:D1B17_12095.
- D-mannose-6-phosphate <=> 6-O-phosphonato-beta-D-fructofuranose in the cytosol. D-mannose-6-phosphate aldose-ketose-isomerase (EC 5.3.1.8), encoded by hmc:HYPMC_1759 or sdc:SDSE_1950.
- ATP + D-Fructose <=> ADP + H+ + 6-O-phosphonato-beta-D-fructofuranose in the cytosol. ATP:D-fructose 6-phosphotransferase (EC 2.7.1.1, 2.7.1.4), encoded by sds:SDEG_1870.
- D-Fructose + Protein N-pros-phosphohistidine <=> D-fructose-1-phosphate + Protein histidine in the cytosol. Protein-N(pai)-phosphohistidine:sugar N(pai)-phosphotransferase (EC 2.7.1.69), encoded by paet:NCTC13378_01994 or sds:SDEG_0813.
- ATP + D-fructose-1-phosphate <=> ADP + D-fructose-1,6-bisphosphate + H+ in the cytosol. Fructose-1-Phosphate Kinase (EC 2.7.1.56), encoded by sds:SDEG_0812.
- D-fructose-1-phosphate <=> D-Glyceraldehyde + Glycerone-phosphate in the cytosol. D-Fructose 1-phosphate D-glyceraldehyde-3-phosphate-lyase (EC 4.1.2.13), encoded by sds:SDEG_0336 or sds:SDEG_0308.
- ATP + D-Glyceraldehyde <=> ADP + H+ + Glyceraldehyde3-phosphate in the cytosol. ATP:D-glyceraldehyde 3-phosphotransferase (EC 2.7.1.28), encoded by llc:LACR_0250.
- D-Mannitol + Protein N-pros-phosphohistidine <=> 1-O-phosphonato-D-mannitol + Protein histidine in the cytosol. Protein-N(pai)-phosphohistidine:sugar N(pai)-phosphotransferase (EC 2.7.1.69), encoded by dat:HRM2_08670.
- D-Allose 6-phosphate <=> Allulose 6-phosphate in the cytosol. D-Allose-6-Phosphate Aldose-Ketose-Isomerase (EC 5.3.1.-), encoded by sacz:AOT14_00350.
- D-Mannose1-phosphate + GTP => PPi + GDP-mannose in the cytosol. Mannose-1-Phosphate Guanylyltransferase (EC 2.7.7.13), encoded by hmc:HYPMC_1759.
- Levan + H2O <=> D-Fructose in the cytosol. beta-D-Fructan fructohydrolase (EC 3.2.1.80), encoded by cpat:CLPA_c07400.

Subsystem: Fructose and mannose metabolism